# Glutathione metabolism - Enterobacter cloacae ECNIH4
KEGG pathway ecln00480
Organism: Enterobacter cloacae ECNIH4 (Prokaryotes > Bacteria > Enterobacteria > Enterobacter)
Derived from the reference map by orthology, which does not show that the pathway is active here.
Class: Metabolism > Metabolism of other amino acids

Glutathione biosynthesis, glutamate => glutathione (module M00118, complete in this genome)
1. L-Glutamate => gamma-L-Glutamyl-L-cysteine. ATP + L-Glutamate + L-Cysteine <=> ADP + Orthophosphate + gamma-L-Glutamyl-L-cysteine (R00894, EC 6.3.2.2). Catalysed by glutamate---cysteine ligase: ECNIH4_05305; glutamate---cysteine ligase / carboxylate-amine ligase: ECNIH4_16965.
2. gamma-L-Glutamyl-L-cysteine => Glutathione. ATP + gamma-L-Glutamyl-L-cysteine + Glycine <=> ADP + Orthophosphate + Glutathione (R00497, EC 6.3.2.3). Catalysed by glutathione synthase: ECNIH4_04165.

Further reactions
* 5-Oxoproline => L-Glutamate. ATP + 5-Oxoproline + 2 H2O <=> ADP + Orthophosphate + L-Glutamate (R00251, EC 3.5.2.9). Catalysed by 5-oxoprolinase (ATP-hydrolysing) subunit A: ECNIH4_16100; 5-oxoprolinase (ATP-hydrolysing) subunit B: ECNIH4_16110; 5-oxoprolinase (ATP-hydrolysing) subunit C: ECNIH4_16105.
* NADPH + Glutathione disulfide => NADP+ + Glutathione. 2 Glutathione + NADP+ <=> Glutathione disulfide + NADPH + H+ (R00115, EC 1.8.1.7). Catalysed by glutathione reductase (NADPH): ECNIH4_01450.
* Glutathione => Glutathione disulfide. Hydrogen peroxide + 2 Glutathione <=> Glutathione disulfide + 2 H2O (R00274, EC 1.11.1.9). Catalysed by glutathione peroxidase: btuE (ECNIH4_13475), ECNIH4_12340.
* Glutathione => Cys-Gly + L-Glutamate. Glutathione + H2O <=> Cys-Gly + L-Glutamate (R00494, EC 3.4.19.13). Catalysed by gamma-glutamyltranspeptidase / glutathione hydrolase: ECNIH4_18420, ggt (ECNIH4_21355).
* Cys-Gly => Glycine + L-Cysteine. Cys-Gly + H2O <=> L-Cysteine + Glycine (R00899, EC 3.4.11.1, 3.4.11.2, 3.4.11.23, 3.4.13.-). Catalysed by leucyl aminopeptidase: ECNIH4_02850, ECNIH4_06490; aminopeptidase N: pepN (ECNIH4_14895); dipeptidase D: ECNIH4_18350; PepB aminopeptidase: ECNIH4_06225.
* Glutathione + L-Amino acid => (5-L-Glutamyl)-L-amino acid + Cys-Gly. Glutathione + L-Amino acid <=> Cys-Gly + (5-L-Glutamyl)-L-amino acid (R01262, EC 2.3.2.2). Catalysed by gamma-glutamyltranspeptidase / glutathione hydrolase: ECNIH4_18420, ggt.
* Spermidine + Glutathione => Glutathionylspermidine. ATP + Glutathione + Spermidine <=> ADP + Orthophosphate + Glutathionylspermidine (R01917, EC 6.3.1.8). Catalysed by glutathionylspermidine amidase/synthetase: ECNIH4_03990.
* Glutathionylspermidine => Spermidine + Glutathione. Glutathionylspermidine + H2O <=> Glutathione + Spermidine (R01918, EC 3.5.1.78). Catalysed by glutathionylspermidine amidase/synthetase: ECNIH4_03990.
* RX + Glutathione => R-S-Glutathione. RX + Glutathione <=> Halide + R-S-Glutathione (R03522, EC 2.5.1.18). Catalysed by glutathione S-transferase: ECNIH4_21205, ECNIH4_13010, ECNIH4_16800, ECNIH4_15440, ECNIH4_07080.
* R-S-Glutathione => R-S-Cysteinylglycine + L-Glutamate. R-S-Glutathione + H2O <=> R-S-Cysteinylglycine + L-Glutamate (R03916, EC 2.3.2.2). Catalysed by gamma-glutamyltranspeptidase / glutathione hydrolase: ECNIH4_18420, ggt.
* R-S-Cysteinylglycine => S-Substituted L-cysteine + Glycine. R-S-Cysteinylglycine + H2O <=> S-Substituted L-cysteine + Glycine (R04951, EC 3.4.11.1, 3.4.11.2, 3.4.11.23, 3.4.13.-). Catalysed by leucyl aminopeptidase: ECNIH4_02850, ECNIH4_06490; aminopeptidase N: pepN; dipeptidase D: ECNIH4_18350; PepB aminopeptidase: ECNIH4_06225.
* Glutathione <=> Cys-Gly + 5-Oxoproline (R11861, EC 4.3.2.7). Catalysed by glutathione-specific gamma-glutamylcyclotransferase: ECNIH4_10010.
* NADP+ => NADPH. Isocitrate + NADP+ <=> 2-Oxoglutarate + CO2 + NADPH + H+ (R00267, EC 1.1.1.42). Catalysed by isocitrate dehydrogenase: ECNIH4_13850.
* NADP+ => NADPH. 6-Phospho-D-gluconate + NADP+ <=> D-Ribulose 5-phosphate + CO2 + NADPH + H+ (R01528, EC 1.1.1.44). Catalysed by 6-phosphogluconate dehydrogenase: ECNIH4_08095.
* NADP+ => NADPH. beta-D-Glucose 6-phosphate + NADP+ <=> D-Glucono-1,5-lactone 6-phosphate + NADPH + H+ (R02736, EC 1.1.1.363, 1.1.1.49). Catalysed by glucose-6-phosphate 1-dehydrogenase: ECNIH4_09315.
* L-Ornithine => Putrescine. L-Ornithine <=> Putrescine + CO2 (R00670, EC 4.1.1.17). Catalysed by ornithine decarboxylase: ECNIH4_04030, ECNIH4_16160.
* Putrescine => Spermidine. S-Adenosylmethioninamine + Putrescine <=> 5'-Methylthioadenosine + Spermidine (R01920, EC 2.5.1.16). Catalysed by spermidine synthase: ECNIH4_18945.
* Cadaverine => Aminopropylcadaverine. S-Adenosylmethioninamine + Cadaverine <=> 5'-Methylthioadenosine + Aminopropylcadaverine (R08359, EC 2.5.1.16). Catalysed by spermidine synthase: ECNIH4_18945.

Modules complete in this genome
* Glutathione biosynthesis, glutamate => glutathione (M00118)
